Peptide metabolism in Enterococcus faecium UAA911
Subsystem of AGORA2 Enterococcus faecium UAA911, a genome-scale metabolic model of Enterococcus faecium UAA911, version 2.01. It holds 18 reactions and 3 genes.

- L-alanyl-L-aspartate + Water ⇌ L-alanine + L-aspartate in the cytosol. Hydrolysis of L-alanyl-L-aspartate (EC 3.4.11.23), encoded by SMQ_RS15700 or SMQ_RS15165 or SMQ_RS16500.
- L-alanyl-L-glutamine + Water ⇌ L-alanine + L-glutamine in the cytosol. Hydrolysis of L-alanyl-L-glutamine (EC 3.4.11.23), encoded by SMQ_RS15700 or SMQ_RS15165 or SMQ_RS16500.
- L-alanyl-L-glutamate + Water ⇌ L-alanine + L-glutamate in the cytosol. Hydrolysis of L-alanyl-L-glutamate (EC 3.4.11.23), encoded by SMQ_RS15700 or SMQ_RS15165 or SMQ_RS16500.
- L-alanylglycine + Water ⇌ L-alanine + Glycine in the cytosol. Hydrolysis of L-alanylglycine (EC 3.4.11.23), encoded by SMQ_RS15700 or SMQ_RS15165 or SMQ_RS16500.
- L-alanyl-L-histidine + Water ⇌ L-alanine + L-histidine in the cytosol. Hydrolysis of L-alanyl-L-histidine (EC 3.4.11.23), encoded by SMQ_RS15700 or SMQ_RS15165 or SMQ_RS16500.
- L-alanyl-L-leucine + Water ⇌ L-alanine + L-leucine in the cytosol. Hydrolysis of L-alanyl-L-leucine (EC 3.4.11.23), encoded by SMQ_RS15700 or SMQ_RS15165 or SMQ_RS16500.
- L-alanyl-L-threonine + Water ⇌ L-alanine + L-threonine in the cytosol. Hydrolysis of L-alanyl-L-threonine (EC 3.4.11.23), encoded by SMQ_RS15700 or SMQ_RS15165 or SMQ_RS16500.
- Water + L-methionyl-L-alanine ⇌ L-alanine + L-methionine in the cytosol. Hydrolysis of L-methionyl-L-alanine (EC 3.4.11.23), encoded by SMQ_RS15700 or SMQ_RS15165 or SMQ_RS16500.
- Glycyl-L-methionine + Water ⇌ Glycine + L-methionine in the cytosol. Hydrolysis of Glycyl-L-methionine (EC 3.4.11.23), encoded by SMQ_RS15700 or SMQ_RS15165 or SMQ_RS16500.
- Glycyl-L-asparagine + Water ⇌ L-asparagine + Glycine in the cytosol. Hydrolysis of Glycyl-L-asparagine (EC 3.4.11.23), encoded by SMQ_RS15700 or SMQ_RS15165 or SMQ_RS16500.
- Glycyl-L-aspartate + Water ⇌ L-aspartate + Glycine in the cytosol. Hydrolysis of Glycyl-L-aspartate (EC 3.4.11.23), encoded by SMQ_RS15700 or SMQ_RS15165 or SMQ_RS16500.
- Glycyl-L-glutamine + Water ⇌ L-glutamine + Glycine in the cytosol. Hydrolysis of Glycyl-L-glutamine (EC 3.4.11.23), encoded by SMQ_RS15700 or SMQ_RS15165 or SMQ_RS16500.
- Glycyl-L-glutamate + Water ⇌ L-glutamate + Glycine in the cytosol. Hydrolysis of Glycyl-L-glutamate (EC 3.4.11.23), encoded by SMQ_RS15700 or SMQ_RS15165 or SMQ_RS16500.
- Glycylleucine + Water ⇌ Glycine + L-leucine in the cytosol. Hydrolysis of Glycylleucine (EC 3.4.11.2), encoded by SMQ_RS15700 or SMQ_RS15165 or SMQ_RS16500.
- Glycylphenylalanine + Water ⇌ Glycine + L-phenylalanine in the cytosol. Hydrolysis of Glycylphenylalanine (EC 3.4.11.2), encoded by SMQ_RS15700 or SMQ_RS15165 or SMQ_RS16500.
- Glycylproline + Water ⇌ Glycine + L-proline in the cytosol. Hydrolysis of Prolylglycine (EC 3.4.13.18), encoded by SMQ_RS15700 or SMQ_RS15165 or SMQ_RS16500.
- Glycyl-L-tyrosine + Water ⇌ Glycine + L-tyrosine in the cytosol. Hydrolysis of Glycyl-L-tyrosine (EC 3.4.11.23), encoded by SMQ_RS15700 or SMQ_RS15165 or SMQ_RS16500.
- Gly-Cys + Water → L-cysteine + Glycine in the cytosol. Gly-Cys aminopeptidase, encoded by SMQ_RS15700 or SMQ_RS15165 or SMQ_RS16500.

Genes: SMQ_RS15700, SMQ_RS15165, SMQ_RS16500